A KEGG organism pathway
Organism: Klebsiella variicola At-22 (Prokaryotes > Bacteria > Enterobacteria > Klebsiella)
Genes are placed on KEGG's reference pathway by orthology. The organism may not use every step.

Genes
  Kvar_2732: glycoside hydrolase family 2 TIM barrel [K01190; EC 3.2.1.23]

This pathway is Other glycan degradation - Klebsiella variicola At-22.
KEGG pathway kva00511
Class: Metabolism > Glycan biosynthesis and metabolism
